CMP-legionaminate biosynthesis I in an organism or community that the file does not name
Subsystem of B_wexlerae (DriesClose/Validation-PaRMMoSaHN), a genome-scale metabolic model of an organism or community that the file does not name. It holds 3 reactions and 2 genes.

1. L-glutamine:D-fructose-6-phosphate isomerase (deaminating), EC 2.6.1.16, 5.3.1.19
   L-Glutamine + D-fructose-6-phosphate <=> L-Glutamate + D-Glucosamine phosphate  (cytosol)
   Genes: KMAKEL_20590

2. L-glutamine:D-fructose-6-phosphate isomerase (deaminating), EC 2.6.1.16, 5.3.1.19
   L-Glutamine + 6-O-phosphonato-beta-D-fructofuranose <=> L-Glutamate + D-Glucosamine phosphate  (cytosol)
   Genes: KMAKEL_20590

3. D-Glucosamine 1-phosphate 1,6-phosphomutase, EC 5.4.2.10
   D-Glucosamine1-phosphate <=> D-Glucosamine phosphate  (cytosol)
   Genes: KMAKEL_12635

Genes: KMAKEL_20590, KMAKEL_12635